De Novo Triacylglycerol Biosynthesis TG(i-20:0/19:0/a-17:0) (SMP0111145, PW112188)

Organism: Bos taurus
Category: Metabolic
Propagated by homology from PW040988

Summary
A triglyceride (TG, triacylglycerol, TAG, or triacylglyceride) is an ester derived from glycerol and three fatty acids. Triglycerides are the main constituents of body fat in humans and other animals, as well as vegetable fat. They are also present in the blood to enable the bidirectional transference of adipose fat and blood glucose from the liver, and are a major component of human skin oils (Wikipedia). De novo biosynthesis of triglycerides is also known as the phosphatidic acid pathway, and it is mainly associated with the liver and adipose tissue. All membrane-localized enzymes are coloured dark green in the image. First, dihydroxyacetone phosphate (or glycerone phosphate) from glycolysis is used by the cytosolic enzyme glycerol-3-phosphate dehydrogenase [NAD(+)] to synthesize sn-glycerol 3-phosphate. Second, the mitochondrial outer membrane enzyme glycerol-3-phosphate acyltransferase esterifies an acyl-group to the sn-1 position of sn-glycerol 3-phosphate to form 1-acyl-sn-glycerol 3-phosphate (lysophosphatidic acid or LPA). The next three steps are localized to the endoplasmic reticulum membrane. The enzyme 1-acyl-sn-glycerol-3-phosphate acyltransferase converts LPA into phosphatidic acid (1,2-diacyl-sn-glycerol 3-phosphate) by esterifying an acyl-group to the sn-2 position of the glycerol backbone. Next, magnesium-dependent phosphatidate phosphatase catalyzes the conversion of phosphatidic acid into diacylglycerol. Last, the enzyme diacylglycerol O-acyltransferase synthesizes triacylglycerol from diacylglycerol and a fatty acyl-CoA.

Reactions and transport
1. NADH + Dihydroxyacetone phosphate + Hydrogen Ion => NAD + Glycerol 3-phosphate; catalysed by Glycerol-3-phosphate dehydrogenase [NAD(+)], cytoplasmic (GPD1)
2. Isoeicosanoyl-CoA + Glycerol 3-phosphate => Coenzyme A + LPA(i-20:0/0:0); catalysed by Dihydroxyacetone phosphate acyltransferase (GNPAT)
3. Transport: LPA(i-20:0/0:0) [Mitochondrial Outer Membrane] => LPA(i-20:0/0:0) [Endoplasmic Reticulum Membrane]
4. LPA(i-20:0/0:0) + Nonadecanoyl-CoA => Coenzyme A + PA(i-20:0/19:0); catalysed by 1-acyl-sn-glycerol-3-phosphate acyltransferase alpha (AGPAT1)
5. PA(i-20:0/19:0) + Water => DG(i-20:0/19:0/0:0) + Phosphate; catalysed by Lipin 1 (LPIN1)
6. Anteisoheptadecanoyl-CoA + DG(i-20:0/19:0/0:0) => Coenzyme A + TG(i-20:0/19:0/a-17:0); catalysed by Diacylglycerol O-acyltransferase 1 (DGAT1)

Linked pathways
Glycolysis via Dihydroxyacetone phosphate

Proteins
Glycerol-3-phosphate dehydrogenase [NAD(+)], cytoplasmic (GPD1, Q5EA88); Dihydroxyacetone phosphate acyltransferase (GNPAT, A4IF87); Lipin 1 (LPIN1, E1BPE8); Diacylglycerol O-acyltransferase 1 (DGAT1, Q8MK44); 1-acyl-sn-glycerol-3-phosphate acyltransferase alpha (AGPAT1, Q95JH2)

Metabolites
Anteisoheptadecanoyl-CoA; Coenzyme A; DG(i-20:0/19:0/0:0); Dihydroxyacetone phosphate; Glycerol 3-phosphate; Hydrogen Ion; Isoeicosanoyl-CoA; LPA(i-20:0/0:0); NAD; NADH; Nonadecanoyl-CoA; PA(i-20:0/19:0); Phosphate; TG(i-20:0/19:0/a-17:0); Water

References
PMID 8944226